Pyrimidine metabolism in Haemophilus ducreyi (strain 35000HP / ATCC 700724)
Subsystem of Path2Models BMID000000140586, a genome-scale metabolic model of Haemophilus ducreyi (strain 35000HP / ATCC 700724). It holds 76 reactions and 63 genes.
The model assigns no subsystems; reactions are grouped by the KEGG pathway of their KEGG reaction, so a group may be only a fragment of its pathway. Arrows are two-way because the pipeline did not curate directions.

1. ATP:UMP phosphotransferase (MNXR56029_i), EC 2.7.4.14, 2.7.4.22, 2.7.4.25, 2.7.4.4
   UDP + ADP ⇌ ATP + UMP(2-)  (intracellular)
   Genes: HD1597 or HD1351 or MetaCyc_GH5F_1437_MONOMER
   KEGG R00158

2. UMP:diphosphate phospho-alpha-D-ribosyltransferase (MNXR56037_i), EC 2.4.2.9
   uracil + 5-phosphoribosyl diphosphate ⇌ diphosphate(3-) + UMP(2-)  (intracellular)
   Genes: HD1178 or HD1181 or MetaCyc_GH5F_1075_MONOMER or MetaCyc_GH5F_1078_MONOMER
   KEGG R00966

3. Orotidine-5'-phosphate:diphosphate phospho-alpha-D-ribosyl-transferase (MNXR55810_i), EC 2.4.2.10
   orotate + 5-phosphoribosyl diphosphate ⇌ diphosphate(3-) + orotidine 5'-phosphate(3-)  (intracellular)
   Genes: HD1759 or MetaCyc_GH5F_1585_MONOMER
   KEGG R01870

4. orotidine-5'-phosphate carboxy-lyase (UMP-forming) (MNXR3967_i), EC 4.1.1.23
   H(+) + orotidine 5'-phosphate(3-) ⇌ CO(2) + UMP(2-)  (intracellular)
   Genes: HD1356 or MetaCyc_GH5F_1227_MONOMER
   KEGG R00965

5. ATP:uridine 5'-phosphotransferase (MNXR5306_i), EC 2.7.1.48
   H(+) + ADP + UMP(2-) ⇌ uridine + ATP  (intracellular)
   Genes: HD1660 or MetaCyc_GH5F_1499_MONOMER
   KEGG R00964

6. UTP:uridine 5'-phosphotransferase (MNXR59210_i), EC 2.7.1.48
   2 H(+) + UDP + UMP(2-) ⇌ UTP (3-) + uridine  (intracellular)
   Genes: HD1660
   KEGG R00967

7. GTP:uridine 5'-phosphotransferase (MNXR56043_i), EC 2.7.1.48
   H(+) + uridine + GTP ⇌ H(+) + GDP(2-) + UMP(2-)  (intracellular)
   Genes: HD1660 or MetaCyc_GH5F_1499_MONOMER
   KEGG R00968

8. GTP:cytidine 5'-phosphotransferase (MNXR55181_i), EC 2.7.1.-, 2.7.1.48
   H(+) + cytidine + GTP ⇌ H(+) + GDP(2-) + CMP  (intracellular)
   Genes: HD1660
   KEGG R00517

9. ITP:uridine 5'-phosphotransferase (MNXR56044_i), EC 2.7.1.48
   2 H(+) + UMP(2-) + IDP ⇌ uridine + ITP(3-)  (intracellular)
   Genes: HD1660
   KEGG R00970

10. ITP:cytidine 5'-phosphotransferase (MNXR59209_i), EC 2.7.1.48
   2 H(+) + CMP + IDP ⇌ cytidine + ITP(3-)  (intracellular)
   Genes: HD1660
   KEGG R00962

11. ATP:cytidine 5'-phosphotransferase (MNXR1376_i), EC 2.7.1.-, 2.7.1.48, 2.7.1.76
   H(+) + CMP + ADP ⇌ ATP + cytidine  (intracellular)
   Genes: HD1660
   KEGG R00513

12. UTP:cytidine 5'-phosphotransferase (MNXR59163_i), EC 2.7.1.48
   2 H(+) + UDP + CMP ⇌ UTP (3-) + cytidine  (intracellular)
   Genes: HD1660
   KEGG R00516

13. dATP:cytidine 5'-phosphotransferase (MNXR59265_i), EC 2.7.1.48
   H(+) + CMP + dADP ⇌ dATP + cytidine  (intracellular)
   Genes: HD1660
   KEGG R01548

14. dGTP:cytidine 5'-phosphotransferase (MNXR59318_i), EC 2.7.1.48
   2 H(+) + CMP + dGDP ⇌ cytidine + dGTP(3-)  (intracellular)
   Genes: HD1660
   KEGG R02091

15. dTTP:cytidine 5'-phosphotransferase (MNXR59319_i), EC 2.7.1.48
   2 H(+) + dTDP + CMP ⇌ cytidine + dTTP(3-)  (intracellular)
   Genes: HD1660
   KEGG R02096

16. dCTP:cytidine 5'-phosphotransferase (MNXR59359_i), EC 2.7.1.48
   2 H(+) + CMP + dCDP ⇌ cytidine + dCTP(3-)  (intracellular)
   Genes: HD1660
   KEGG R02371

17. dUTP:cytidine 5'-phosphotransferase (MNXR59360_i), EC 2.7.1.48
   2 H(+) + CMP + dUDP ⇌ cytidine + dUTP(3-)  (intracellular)
   Genes: HD1660
   KEGG R02372

18. Cytidine-5'-monophosphate phosphohydrolase (MNXR3877_i), EC 3.1.3.1, 3.1.3.2, 3.1.3.5
   H2O + CMP ⇌ cytidine + phosphate  (intracellular)
   Genes: HD0758
   KEGG R00511

19. Cytidine aminohydrolase (MNXR1374_i), EC 3.5.4.5
   H(+) + H2O + cytidine ⇌ NH4(+) + uridine  (intracellular)
   Genes: HD0979 or MetaCyc_GH5F_899_MONOMER
   KEGG R01878

20. CTP aminohydrolase (MNXR1476_i), EC 3.5.4.13
   H(+) + H2O + CTP(3-) ⇌ UTP (3-) + NH4(+)  (intracellular)
   Genes: HD1661
   KEGG R00568

21. UTP:ammonia ligase (ADP-forming) (MNXR1317_i), EC 6.3.4.2
   2 H(+) + CTP(3-) + ADP + phosphate ⇌ UTP (3-) + NH4(+) + ATP  (intracellular)
   Genes: HD0373
   KEGG R00571

22. dCTP aminohydrolase (MNXR1475_i), EC 3.5.4.13, 3.5.4.14
   H(+) + H2O + dCTP(3-) ⇌ NH4(+) + dUTP(3-)  (intracellular)
   Genes: HD1661 or MetaCyc_GH5F_1500_MONOMER
   KEGG R02325

23. dUTP:uridine 5'-phosphotransferase (MNXR59355_i), EC 2.7.1.48
   2 H(+) + dUDP + UMP(2-) ⇌ uridine + dUTP(3-)  (intracellular)
   Genes: HD1660
   KEGG R02332

24. 2'-Deoxyuridine 5'-triphosphate:oxydized-thioredoxin 2'-oxidoreductase (MNXR4651_i), EC 1.17.4.2
   thioredoxin disulfide + H2O + dUTP(3-) ⇌ UTP (3-) + thioredoxin  (intracellular)
   Genes: HD0393
   KEGG R02023

25. 2'-Deoxyuridine 5'-diphosphate:oxidized-thioredoxin 2'-oxidoreductase (MNXR55892_i), EC 1.17.4.1
   thioredoxin + UDP ⇌ thioredoxin disulfide + H2O + dUDP  (intracellular)
   Genes: HD1731 or HD1732 or MetaCyc_GH5F_1558_MONOMER or MetaCyc_GH5F_1559_MONOMER
   KEGG R02018

26. ATP:dUDP phosphotransferase (MNXR55763_i), EC 2.7.4.6
   H(+) + ATP + dUDP ⇌ dUTP(3-) + ADP  (intracellular)
   Genes: HD1053 or MetaCyc_GH5F_967_MONOMER
   KEGG R02331

27. dUTP nucleotidohydrolase (MNXR1816_i), EC 3.6.1.19, 3.6.1.23
   H2O + dUTP(3-) ⇌ H(+) + diphosphate(3-) + dUMP  (intracellular)
   Genes: HD0734 or HD1348 or MetaCyc_GH5F_670_MONOMER
   KEGG R02100

28. ATP:dUMP phosphotransferase (MNXR56041_i), EC 2.7.4.14, 2.7.4.22, 2.7.4.25, 2.7.4.4, 2.7.4.9, 2.7.4.-
   dUDP + ADP ⇌ dUMP + ATP  (intracellular)
   Genes: HD1933
   KEGG R02098

29. ATP:deoxyuridine 5'-phosphotransferase (MNXR1812_i), EC 2.7.1.21, 2.7.1.76
   H(+) + dUMP + ADP ⇌ ATP + 2'-deoxyuridine  (intracellular)
   Genes: HD1473 or MetaCyc_GH5F_1332_MONOMER
   KEGG R02099

30. Deoxycytidine aminohydrolase (MNXR1478_i), EC 3.5.4.14, 3.5.4.5
   H(+) + H2O + 2'-deoxycytidine ⇌ NH4(+) + 2'-deoxyuridine  (intracellular)
   Genes: HD0979
   KEGG R02485

31. deoxyuridine:orthophosphate 2-deoxy-D-ribosyltransferase (MNXR1813_i), EC 2.4.2.1, 2.4.2.2, 2.4.2.23, 2.4.2.4
   2'-deoxyuridine + phosphate ⇌ uracil + 2-deoxy-alpha-D-ribose 1-phosphate(2-)  (intracellular)
   Genes: HD0889
   KEGG R02484

32. thymidine:phosphate deoxy-alpha-D-ribosyltransferase (MNXR5093_i), EC 2.4.2.2, 2.4.2.4
   thymidine + phosphate ⇌ thymine + 2-deoxy-alpha-D-ribose 1-phosphate(2-)  (intracellular)
   KEGG R01570

33. Cytosine aminohydrolase (MNXR1306_i), EC 3.5.4.1
   H(+) + H2O + cytosine ⇌ NH4(+) + uracil  (intracellular)
   KEGG R00974

34. Uridine:phosphate alpha-D-ribosyltransferase (MNXR4548_i), EC 2.4.2.2, 2.4.2.3
   uridine + phosphate ⇌ uracil + alpha-D-ribose 1-phosphate(2-)  (intracellular)
   KEGG R01876

35. uracil hydro-lyase (adding D-ribose 5-phosphate;pseudouridine-5'-phosphate-forming) (MNXR56054_i), EC 3.2.-.-, 4.2.1.70
   H2O + pseudouridine 5'-phosphate(2-) ⇌ uracil + D-ribose 5-phosphate  (intracellular)
   Genes: MetaCyc_GH5F_320_MONOMER or MetaCyc_GH5F_1588_MONOMER
   KEGG R01055

36. 5,10-Methylenetetrahydrofolate:dUMP C-methyltransferase (MNXR5095_i), EC 2.1.1.45
   (6R)-5,10-methylenetetrahydrofolate + dUMP ⇌ dTMP + dihydrofolate(2-)  (intracellular)
   Genes: HD1005 or MetaCyc_GH5F_923_MONOMER
   KEGG R02101

37. ATP:dTMP phosphotransferase (MNXR55303_i), EC 2.7.4.12, 2.7.4.9
   dTDP + ADP ⇌ dTMP + ATP  (intracellular)
   Genes: HD1933 or MetaCyc_GH5F_1745_MONOMER
   KEGG R02094

38. Thymidylate 5'-phosphohydrolase (MNXR3878_i), EC 3.1.3.35, 3.1.3.5
   H2O + dTMP ⇌ thymidine + phosphate  (intracellular)
   Genes: HD0758
   KEGG R01569

39. ATP:thymidine 5'-phosphotransferase (MNXR5091_i), EC 2.7.1.21
   H(+) + dTMP + ADP ⇌ ATP + thymidine  (intracellular)
   Genes: HD1473 or MetaCyc_GH5F_1332_MONOMER
   KEGG R01567

40. UTP:RNA uridylyltransferase (MNXR59158_i), EC 2.7.7.48, 2.7.7.52, 2.7.7.6
   diphosphate(3-) + A 3'-phosphopolynucleotide ⇌ UTP (3-) + A 3'-phosphopolynucleotide  (intracellular)
   Genes: HD1876 or HD1877 or HD1923 or HD1951
   KEGG R00443

41. polyribonucleotide:phosphate uridylyltransferase (MNXR59153_i), EC 2.7.7.8
   UDP + A 3'-phosphopolynucleotide ⇌ A 3'-phosphopolynucleotide + phosphate  (intracellular)
   Genes: HD1588
   KEGG R00438

42. CTP:RNA cytidylyltransferase (DNA-directed) (MNXR59157_i), EC 2.7.7.48, 2.7.7.6
   A 3'-phosphopolynucleotide + CTP(3-) ⇌ diphosphate(3-) + A 3'-phosphopolynucleotide  (intracellular)
   Genes: HD1876 or HD1877 or HD1923 or HD1951
   KEGG R00442

43. polyribonucleotide:phosphate cytidylyltransferase (MNXR59155_i), EC 2.7.7.8
   CDP + A 3'-phosphopolynucleotide ⇌ A 3'-phosphopolynucleotide + phosphate  (intracellular)
   Genes: HD1588
   KEGG R00440

44. Deoxycytidine triphosphate:DNA deoxynucleotidyltransferase (DNA-directed) (MNXR14584_i), EC 2.7.7.7
   diphosphate(3-) + DNA ⇌ dCTP(3-) + DNA  (intracellular)
   Genes: HD0211 or HD0223 or HD0551 or HD0667 or HD0850 or HD1130 or HD1236 or HD1819 or HD1935
   KEGG R00377

45. dCTP:uridine 5'-phosphotransferase (MNXR59354_i), EC 2.7.1.48
   2 H(+) + dCDP + UMP(2-) ⇌ uridine + dCTP(3-)  (intracellular)
   Genes: HD1660
   KEGG R02327

46. 2'-Deoxyuridine 5'-triphosphate:oxydized-thioredoxin 2'-oxidoreductase (MNXR4649_i), EC 1.17.4.2
   thioredoxin + CTP(3-) ⇌ thioredoxin disulfide + H2O + dCTP(3-)  (intracellular)
   Genes: HD0393
   KEGG R02022

47. ATP:dCDP phosphotransferase (MNXR55764_i), EC 2.7.4.6
   H(+) + ATP + dCDP ⇌ dCTP(3-) + ADP  (intracellular)
   Genes: HD1053 or MetaCyc_GH5F_967_MONOMER
   KEGG R02326

48. NADPH:oxidized-thioredoxin oxidoreductase (MNXR5117_i), EC 1.6.4.5, 1.8.1.9
   H(+) + thioredoxin disulfide + NADPH ⇌ thioredoxin + NADP(+)  (intracellular)
   Genes: HD0333 or MetaCyc_GH5F_317_MONOMER
   KEGG R02016

49. 2'-Deoxycytidine diphosphate:oxidized-thioredoxin 2'-oxidoreductase (MNXR55890_i), EC 1.17.4.1
   thioredoxin + CDP ⇌ thioredoxin disulfide + H2O + dCDP  (intracellular)
   Genes: HD1731 or HD1732
   KEGG R02024

50. ATP:dCMP phosphotransferase (MNXR55188_i), EC 2.7.4.14, 2.7.4.25, 2.7.4.-
   dCDP + ADP ⇌ dCMP(2-) + ATP  (intracellular)
   Genes: HD1351
   KEGG R01665

51. 2'-Deoxycytidine 5'-monophosphate phosphohydrolase (MNXR3876_i), EC 3.1.3.-, 3.1.3.5
   H2O + dCMP(2-) ⇌ 2'-deoxycytidine + phosphate  (intracellular)
   Genes: HD0758
   KEGG R01664

52. dCDP nucleotidohydrolase (MNXR55753_i), EC 3.6.1.12, 3.6.1.15, 3.6.1.19, 3.6.1.6, 3.6.1.9
   H2O + dCDP ⇌ H(+) + dCMP(2-) + phosphate  (intracellular)
   Genes: HD1351
   KEGG R01667

53. dATP:uridine 5'-phosphotransferase (MNXR59266_i), EC 2.7.1.48
   H(+) + dADP + UMP(2-) ⇌ dATP + uridine  (intracellular)
   Genes: HD1660
   KEGG R01549

54. dGTP:uridine 5'-phosphotransferase (MNXR59295_i), EC 2.7.1.48
   2 H(+) + dGDP + UMP(2-) ⇌ uridine + dGTP(3-)  (intracellular)
   Genes: HD1660
   KEGG R01880

55. dTTP:uridine 5'-phosphotransferase (MNXR59320_i), EC 2.7.1.48
   2 H(+) + dTDP + UMP(2-) ⇌ uridine + dTTP(3-)  (intracellular)
   Genes: HD1660
   KEGG R02097

56. deoxythymidine triphosphate:DNA deoxynucleotidyltransferase (DNA-directed) (MNXR14585_i), EC 2.7.7.7
   diphosphate(3-) + DNA ⇌ dTTP(3-) + DNA  (intracellular)
   Genes: HD0211 or HD0223 or HD0551 or HD0667 or HD0850 or HD1130 or HD1236 or HD1819 or HD1935
   KEGG R00378

57. ATP:dTDP phosphotransferase (MNXR55761_i), EC 2.7.4.6
   H(+) + dTDP + ATP ⇌ dTTP(3-) + ADP  (intracellular)
   Genes: HD1053 or MetaCyc_GH5F_967_MONOMER
   KEGG R02093

58. Uridine 5'-monophosphate phosphohydrolase (MNXR3875_i), EC 3.1.3.1, 3.1.3.2, 3.1.3.25, 3.1.3.31, 3.1.3.5, 3.1.4.16
   H2O + UMP(2-) ⇌ uridine + phosphate  (intracellular)
   Genes: HD0758
   KEGG R00963

59. Uridine triphosphate pyrophosphohydrolase (MNXR3903_i), EC 3.1.3.31, 3.1.4.1, 3.6.1.19, 3.6.1.23, 3.6.1.8, 3.6.1.9
   H(+) + diphosphate(3-) + UMP(2-) ⇌ UTP (3-) + H2O  (intracellular)
   Genes: HD1468 or HD1348
   KEGG R00662

60. ATP:UDP phosphotransferase (MNXR55759_i), EC 2.7.4.6
   H(+) + UDP + ATP ⇌ UTP (3-) + ADP  (intracellular)
   Genes: HD1053 or MetaCyc_GH5F_967_MONOMER
   KEGG R00156

61. UTP:L-glutamine amido-ligase (ADP-forming) (MNXR32700_i), EC 6.3.4.2
   2 H(+) + CTP(3-) + ADP + L-glutamate + phosphate ⇌ UTP (3-) + H2O + ATP + L-glutamine zwitterion  (intracellular)
   Genes: HD0373 or MetaCyc_GH5F_350_MONOMER
   KEGG R00573

62. hydrogen-carbonate:L-glutamine amido-ligase (ADP-forming, carbamate-phosphorylating) (MNXR33037_i), EC 6.3.5.5
   H2O + 2 ATP + L-glutamine zwitterion + bicarbonate ⇌ 2 H(+) + carbamoyl phosphate(2-) + 2 ADP + L-glutamate + phosphate  (intracellular)
   Genes: HD0233 or HD0235 or MetaCyc_GH5F_216_MONOMER or MetaCyc_GH5F_217_MONOMER
   KEGG R00575

63. carbamoyl-phosphate:L-aspartate carbamoyltransferase (MNXR856_i), EC 2.1.3.2
   H(+) + N-carbamoyl-L-aspartate(2-) + phosphate ⇌ carbamoyl phosphate(2-) + L-aspartate(1-)  (intracellular)
   KEGG R01397

64. UTP phosphohydrolase (MNXR55756_i), EC 3.1.3.31, 3.1.3.8, 3.6.1.15, 3.6.1.28, 3.6.1.3, 3.6.1.39, 3.6.1.5, 3.6.1.6, 3.6.1.9, 3.6.3.44, 3.6.4.1, 3.6.4.12, 3.6.4.13, 3.6.4.2, 3.6.4.8, 3.6.4.9
   H(+) + H(+) + UDP + phosphate ⇌ UTP (3-) + H2O  (intracellular)
   KEGG R00159

65. CTP diphosphohydrolase (diphosphate-forming) (MNXR3899_i), EC 3.6.1.-, 3.6.1.19, 3.6.1.8
   H2O + CTP(3-) ⇌ H(+) + diphosphate(3-) + CMP  (intracellular)
   Genes: HD1468
   KEGG R00515

66. UDP-glucose glucophosphohydrolase (MNXR39729_i), EC 3.6.1.45, 3.6.1.8, 3.6.1.9
   H2O + UDP-D-glucose(2-) ⇌ 2 H(+) + UMP(2-) + alpha-D-glucose 1-phosphate(2-)  (intracellular)
   Genes: HD1468
   KEGG R00287

67. UDP phosphohydrolase (MNXR55754_i), EC 3.1.3.31, 3.6.1.15, 3.6.1.22, 3.6.1.42, 3.6.1.5, 3.6.1.6, 3.6.1.9, 3.6.4.9
   UDP + H2O ⇌ H(+) + UMP(2-) + phosphate  (intracellular)
   KEGG R00155

68. (S)-dihydroorotate:fumarate oxidoreductase (MNXR9364_i), EC 1.3.98.1
   orotate + succinate(2-) ⇌ (S)-dihydroorotate + fumarate(2-)  (intracellular)
   Genes: HD1626 or MetaCyc_GH5F_1466_MONOMER
   KEGG R01867

69. (S)-dihydroorotate:quinone oxidoreductase (MNXR59294_i), EC 1.3.5.2
   orotate + a quinol ⇌ a quinone + (S)-dihydroorotate  (intracellular)
   Genes: HD1626
   KEGG R01868

70. (S)-dihydroorotate:NAD+ oxidoreductase (MNXR5700_i), EC 1.3.1.14, 1.3.3.2, 1.3.99.11
   H(+) + NADH(2-) + orotate ⇌ (S)-dihydroorotate + NAD(+)  (intracellular)
   Genes: HD1626 or MetaCyc_GH5F_1466_MONOMER
   KEGG R01869

71. (S)-dihydroorotate amidohydrolase (MNXR1576_i), EC 3.5.2.3
   H2O + (S)-dihydroorotate ⇌ H(+) + N-carbamoyl-L-aspartate(2-)  (intracellular)
   KEGG R01993

72. ATP:pseudouridine 5'-phosphotransferase (MNXR8046_i), EC 2.7.1.83
   H(+) + pseudouridine 5'-phosphate(2-) + ADP ⇌ ATP + pseudouridine  (intracellular)
   KEGG R03315

73. ATP:CDP phosphotransferase (MNXR55760_i), EC 2.7.4.3, 2.7.4.6
   H(+) + CDP + ATP ⇌ CTP(3-) + ADP  (intracellular)
   Genes: HD1053 or MetaCyc_GH5F_967_MONOMER
   KEGG R00570

74. CTP phosphohydrolase (MNXR55788_i), EC 3.1.3.2, 3.1.3.8, 3.1.4.16, 3.1.4.37, 3.6.1.15, 3.6.1.28, 3.6.1.3, 3.6.1.5, 3.6.1.6, 3.6.1.9, 3.6.3.44, 3.6.4.1, 3.6.4.12, 3.6.4.13, 3.6.4.2, 3.6.4.8, 3.6.4.9
   H2O + CTP(3-) ⇌ H(+) + CDP + phosphate  (intracellular)
   KEGG R00569

75. ATP:CMP phosphotransferase (MNXR55182_i), EC 2.7.4.14, 2.7.4.25, 2.7.4.3
   CDP + ADP ⇌ ATP + CMP  (intracellular)
   Genes: HD1351 or MetaCyc_GH5F_1222_MONOMER
   KEGG R00512

76. CDP phosphohydrolase (MNXR59079_i), EC 3.1.3.2, 3.1.3.31, 3.1.4.16, 3.1.4.37, 3.6.1.15, 3.6.1.5, 3.6.1.6, 3.6.1.9, 3.6.4.9
   H2O + CDP ⇌ H(+) + CMP + phosphate  (intracellular)
   KEGG R00514

Genes: HD1731, HD1732, MetaCyc_GH5F_1558_MONOMER, MetaCyc_GH5F_1559_MONOMER, HD1597, HD1351, MetaCyc_GH5F_1437_MONOMER, HD0233, HD0235, MetaCyc_GH5F_216_MONOMER, MetaCyc_GH5F_217_MONOMER, HD1626, MetaCyc_GH5F_1466_MONOMER, HD1759, MetaCyc_GH5F_1585_MONOMER, HD1588, HD1876, HD1877, HD1923, HD1951, HD1053, MetaCyc_GH5F_967_MONOMER, HD1661, HD0373, MetaCyc_GH5F_350_MONOMER, HD1178, HD1181, MetaCyc_GH5F_1075_MONOMER, MetaCyc_GH5F_1078_MONOMER, HD1660, MetaCyc_GH5F_1499_MONOMER, HD0758, MetaCyc_GH5F_1222_MONOMER, HD0979, MetaCyc_GH5F_899_MONOMER, HD0333, MetaCyc_GH5F_317_MONOMER, HD0393, MetaCyc_GH5F_1500_MONOMER, HD0211, HD0223, HD0551, HD0667, HD0850, HD1130, HD1236, HD1819, HD1935, HD0734, HD1348, MetaCyc_GH5F_670_MONOMER, HD1933, HD1473, MetaCyc_GH5F_1332_MONOMER, HD0889, HD1005, MetaCyc_GH5F_923_MONOMER, MetaCyc_GH5F_1745_MONOMER, HD1356, MetaCyc_GH5F_1227_MONOMER, HD1468, MetaCyc_GH5F_320_MONOMER, MetaCyc_GH5F_1588_MONOMER